One subsystem of AraGEM3 (AsaLap/PlantGEMs), a genome-scale metabolic model of Arabidopsis thaliana: 4 reactions and 5 genes.

- ATP_m + L-Glutamate_m + NH3_m → ADP_m + Orthophosphate_m + L-Glutamine_m in the mitochondrion. glutamate-ammonia ligase (EC 6.3.1.2) precursor, chloroplast (clone lambdaAtgsl1) (pir||S18600); chloroplast and mitochondrial, encoded by GLN1;5 [AT1G48470] or GLN1.3 [AT3G17820] or GS2 [AT5G35630] or GSR 1 [AT5G37600].
- ATP_p + L-Glutamate_p + NH3_p → ADP_p + Orthophosphate_p + L-Glutamine_p in the plastid. glutamate-ammonia ligase (EC 6.3.1.2) precursor, chloroplast (clone lambdaAtgsl1) (pir||S18600); chloroplast and mitochondrial, encoded by GLN1;5 [AT1G48470] or GLN1.3 [AT3G17820] or GS2 [AT5G35630] or GSR 1 [AT5G37600].
- L-Glutamine_c + 2-Oxoglutarate_c + NADPH + H+_c → 2 L-Glutamate_c + NADP+ in the cytosol. glutamate synthase [NADH], chloroplast, putative (EC 1.4.1.13), encoded by GLT1 [AT5G53460]. Closed in the default model.
- ATP_c + L-Glutamate_c + NH3_c ⇌ ADP_c + Orthophosphate_c + L-Glutamine_c in the cytosol. glutamine synthetase, putative, cytosolic (EC 6.3.1.2), encoded by GLN1;5 [AT1G48470] or GLN1.3 [AT3G17820] or GS2 [AT5G35630] or GSR 1 [AT5G37600].

Subsystem: Glutamate metabolism; Nitrogen metabolism